Histidine metabolism in an organism or community that the file does not name
Subsystem of SRR9220221.asm1 (Gibbons-Lab/2021_microbiome_course_data), a genome-scale metabolic model of an organism or community that the file does not name. It holds 13 reactions and 14 genes.
The model file names no subsystems; reactions are grouped by the subsystem or pathway that their identifiers have in BiGG, VMH, KEGG or MetaCyc, so a group may be only a fragment of its pathway.

1. Phosphoribosylpyrophosphate synthetase (PRPPS), EC 2.7.6.1
   ATP + Alpha-D-Ribose 5-phosphate ⇌ AMP + H+ + 5-Phospho-alpha-D-ribose 1-diphosphate  (cytosol)
   Genes: k141_98_10
   MetaNetX MNXR103215

2. ATP phosphoribosyltransferase (ATPPRT), EC 2.4.2.17
   ATP + 5-Phospho-alpha-D-ribose 1-diphosphate → Diphosphate + 1-(5-Phosphoribosyl)-ATP  (cytosol)
   Genes: k141_166_72
   Rhea 18473, 18474; KEGG R01071; MetaNetX MNXR96132

3. Phosphoribosyl-ATP pyrophosphatase (PRATPP), EC 3.6.1.31
   H2O + 1-(5-Phosphoribosyl)-ATP → H+ + Diphosphate + 1-(5-Phosphoribosyl)-AMP  (cytosol)
   Genes: k141_166_65 or k141_166_71 or k141_231_95
   Rhea 22828, 22829; KEGG R04035; MetaNetX MNXR103155

4. Phosphoribosyl-AMP cyclohydrolase (PRAMPC), EC 3.5.4.19
   H2O + 1-(5-Phosphoribosyl)-AMP → 1-(5-Phosphoribosyl)-5-[(5-phosphoribosylamino)methylideneamino]imidazole-4-carboxamide  (cytosol)
   Genes: k141_166_65 or k141_166_71
   Rhea 20049, 20050; KEGG R04037; MetaNetX MNXR103154

5. 1-(5-phosphoribosyl)-5-[(5-phosphoribosylamino)methylideneamino)imidazole-4-carboxamide isomerase (PRMICI), EC 5.3.1.16
   1-(5-Phosphoribosyl)-5-[(5-phosphoribosylamino)methylideneamino]imidazole-4-carboxamide ⇌ 5-[(5-phospho-1-deoxyribulos-1-ylamino)methylideneamino]-1-(5-phosphoribosyl)imidazole-4-carboxamide  (cytosol)
   Genes: k141_166_67
   Rhea 15469, 15470; KEGG R04640; MetaNetX MNXR103169

6. Imidazole-glycerol-3-phosphate synthase (IG3PS), EC 2.4.2.-, 4.1.3.-
   L-Glutamine + 5-[(5-phospho-1-deoxyribulos-1-ylamino)methylideneamino]-1-(5-phosphoribosyl)imidazole-4-carboxamide → 5-Amino-1-(5-Phospho-D-ribosyl)imidazole-4-carboxamide + D-erythro-1-(Imidazol-4-yl)glycerol 3-phosphate + L-Glutamate + H+  (cytosol)
   Genes: k141_166_66 or k141_166_68 or (k141_166_66 and k141_166_68)
   Rhea 24793, 24794; KEGG R04558; MetaNetX MNXR100811

7. Imidazoleglycerol-phosphate dehydratase (IGPDH), EC 4.2.1.19
   D-erythro-1-(Imidazol-4-yl)glycerol 3-phosphate → H2O + 3-(Imidazol-4-yl)-2-oxopropyl phosphate  (cytosol)
   Genes: k141_166_69
   Rhea 11040, 11041; KEGG R03457; MetaNetX MNXR100813

8. Histidinol-phosphate transaminase (HSTPT), EC 2.6.1.9
   L-Glutamate + 3-(Imidazol-4-yl)-2-oxopropyl phosphate → 2-Oxoglutarate + L-Histidinol phosphate  (cytosol)
   Genes: k141_116_4 or k141_166_70 or k141_174_27 or k141_231_60
   Rhea 23744, 23745; KEGG R03243; MetaNetX MNXR95852

9. Histidinol-phosphatase (HISTP), EC 3.1.3.15
   H2O + L-Histidinol phosphate → L-Histidinol + Phosphate  (cytosol)
   Genes: k141_166_69 or k141_240_12
   Rhea 14465, 14466; KEGG R03013; MetaNetX MNXR100642

10. Histidinol dehydrogenase, cytosol (HDH), EC 1.1.1.23
   H2O + L-Histidinol + 2 NAD+ → 3 H+ + L-Histidine + 2 NADH  (cytosol)
   Genes: k141_166_71
   Rhea 20641, 20642; KEGG R01158; MetaNetX MNXR100587

11. Histidinol dehydrogenase (HISTD), EC 1.1.1.23
   H2O + L-Histidinol + 2 NAD+ → 3 H+ + L-Histidine + 2 NADH  (cytosol)
   Genes: k141_166_71
   Rhea 20641, 20642; KEGG R01158; MetaNetX MNXR100587

12. Histidinol dehydrogenase step (Histidinal forming) (HISTDa)
   L-Histidinol + NAD+ ⇌ H+ + L-histidinal + NADH  (cytosol)
   Genes: k141_166_71

13. Histidinol dehydrogenase (histidine forming) (HISTDb)
   H2O + L-histidinal + NAD+ → 2 H+ + L-Histidine + NADH  (cytosol)
   Genes: k141_166_71

Genes: k141_166_72, k141_166_71, k141_166_69, k141_240_12, k141_116_4, k141_166_70, k141_174_27, k141_231_60, k141_166_66, k141_166_68, k141_166_65, k141_231_95, k141_166_67, k141_98_10